# Cardiolipin Biosynthesis CL(16:1(9Z)/16:1(9Z)/20:4(5Z,8Z,11Z,14Z)/18:1(11Z)) (SMP0069015, PW070028)

Organism: Mus musculus
Category: Metabolic

## Reactions and transport
1. NADH + Dihydroxyacetone phosphate + Hydrogen Ion => NAD + Glycerol 3-phosphate; catalysed by Glycerol-3-phosphate dehydrogenase [NAD(+)], cytoplasmic (Gpd1)
2. Palmitoleyl-CoA + Glycerol 3-phosphate => Coenzyme A + LPA(16:1(9Z)/0:0); catalysed by Glycerol-3-phosphate acyltransferase 1, mitochondrial (Gpam)
3. LPA(16:1(9Z)/0:0) + Palmitoleyl-CoA => Coenzyme A + PA(16:1(9Z)/16:1(9Z)); catalysed by 1-acyl-sn-glycerol-3-phosphate acyltransferase epsilon (Agpat5)
4. Transport: PA(16:1(9Z)/16:1(9Z)) [Mitochondrial Outer Membrane] => PA(16:1(9Z)/16:1(9Z)) [Mitochondrial Inner Membrane]
5. Cytidine triphosphate + PA(16:1(9Z)/16:1(9Z)) => CDP-DG(16:1(9Z)/16:1(9Z)) + Pyrophosphate; catalysed by Phosphatidate cytidylyltransferase 2 (Cds2); EC 2.7.7.41
6. CDP-DG(16:1(9Z)/16:1(9Z)) + Glycerol 3-phosphate => Cytidine monophosphate + PGP(16:1(9Z)/16:1(9Z)); catalysed by CDP-diacylglycerol--glycerol-3-phosphate 3-phosphatidyltransferase, mitochondrial (Pgs1); EC 2.7.8.5
7. PGP(16:1(9Z)/16:1(9Z)) + Water => PG(16:1(9Z)/16:1(9Z)) + Phosphate; catalysed by Phosphatidylglycerophosphatase and protein-tyrosine phosphatase 1 (Ptpmt1)
8. CDP-DG(20:4(5Z,8Z,11Z,14Z)/18:1(11Z)) + PG(16:1(9Z)/16:1(9Z)) => Cytidine monophosphate + CL(16:1(9Z)/16:1(9Z)/20:4(5Z,8Z,11Z,14Z)/18:1(11Z)); catalysed by Cardiolipin synthase (CMP-forming) (Crls1)

## Linked pathways
Glycolysis via Dihydroxyacetone phosphate

## Proteins
Glycerol-3-phosphate acyltransferase 1, mitochondrial (Gpam, Q61586); Phosphatidylglycerophosphatase and protein-tyrosine phosphatase 1 (Ptpmt1, Q66GT5); CDP-diacylglycerol--glycerol-3-phosphate 3-phosphatidyltransferase, mitochondrial (Pgs1, Q8BHF7); Phosphatidate cytidylyltransferase 2 (Cds2, Q99L43); 1-acyl-sn-glycerol-3-phosphate acyltransferase epsilon (Agpat5, Q9D1E8); Cardiolipin synthase (CMP-forming) (Crls1, Q80ZM8); Glycerol-3-phosphate dehydrogenase [NAD(+)], cytoplasmic (Gpd1, P13707)

## Metabolites
CDP-DG(16:1(9Z)/16:1(9Z)); CDP-DG(20:4(5Z,8Z,11Z,14Z)/18:1(11Z)); CL(16:1(9Z)/16:1(9Z)/20:4(5Z,8Z,11Z,14Z)/18:1(11Z)); Coenzyme A; Cytidine monophosphate; Cytidine triphosphate; Dihydroxyacetone phosphate; Glycerol 3-phosphate; Hydrogen Ion; LPA(16:1(9Z)/0:0); NAD; NADH; PA(16:1(9Z)/16:1(9Z)); PG(16:1(9Z)/16:1(9Z)); PGP(16:1(9Z)/16:1(9Z)); Palmitoleyl-CoA; Phosphate; Pyrophosphate; Water

## Summary
Cardiolipin (CL) is an important component of the inner mitochondrial membrane where it constitutes about 20% of the total lipid composition. It is essential for the optimal function of numerous enzymes that are involved in mitochondrial energy metabolism (Wikipedia). Cardiolipin biosynthesis occurs mainly in the mitochondria, but there also exists an alternative synthesis route for CDP-diacylglycerol that takes place in the endoplasmic reticulum. This second route may supplement this pathway. All membrane-localized enzymes are coloured dark green in the image. First, dihydroxyacetone phosphate (or glycerone phosphate) from glycolysis is used by the cytosolic enzyme glycerol-3-phosphate dehydrogenase [NAD(+)] to synthesize sn-glycerol 3-phosphate. Second, the mitochondrial outer membrane enzyme glycerol-3-phosphate acyltransferase esterifies an acyl-group to the sn-1 position of sn-glycerol 3-phosphate to form 1-acyl-sn-glycerol 3-phosphate (lysophosphatidic acid or LPA). Third, the enzyme 1-acyl-sn-glycerol-3-phosphate acyltransferase converts LPA into phosphatidic acid (PA or 1,2-diacyl-sn-glycerol 3-phosphate) by esterifying an acyl-group to the sn-2 position of the glycerol backbone. PA is then transferred to the inner mitochondrial membrane to continue cardiolipin synthesis. Fourth, magnesium-dependent phosphatidate cytidylyltransferase catalyzes the conversion of PA into CDP-diacylglycerol. Fifth, CDP-diacylglycerol--glycerol-3-phosphate 3-phosphatidyltransferase synthesizes phosphatidylglycerophosphate (PGP). Sixth, phosphatidylglycerophosphatase and protein-tyrosine phosphatase dephosphorylates PGP to form phosphatidylglycerol (PG). Last, cardiolipin synthase catalyzes the synthesis of cardiolipin by transferring a phosphatidyl group from a second CDP-diacylglycerol to PG. It requires a divalent metal cation cofactor.